A KEGG organism pathway
Organism: Corynebacterium pseudotuberculosis 267 (Prokaryotes > Bacteria > Actinomycetota > Corynebacterium)
Genes are placed on KEGG's reference pathway by orthology. The organism may not use every step.

Interactions and regulation (reference wiring, genes placed by orthology)
* Key: -> activation, -| inhibition, => induced expression, =| repressed expression, --- binding, -+- dissociation, ..> indirect effect, -/- lost interaction, ... state change.
* Orthophosphate is linked to senX3 (relation type not given)
* senX3 -> regX3 (phosphorylation)
* regX3 => pstS; senX3
* tcsS4 -> tcsR4 (phosphorylation)
* tcsR4 => pepD
* mtrB -> mtrA (phosphorylation)
* mtrA => dnaA
* glnD -> glnB

Genes
* mprA (Cp267_0195): Response regulator mprA [K07657]
* senX3 (Cp267_0273): Signal-transduction histidine kinase senX3 [K07768; EC 2.7.13.3]
* regX3 (Cp267_0274): Sensory transduction protein regX3 [K07776]
* pstS (Cp267_1783): Phosphate ABC transporter, phosphate-binding protein PstS [K02040]
* Cp267_1147: Cytochrome oxidase assembly protein [K02259; EC 1.17.99.9]
* tcsS4 (Cp267_0691): Two component system sensor kinase protein [K07653; EC 2.7.13.3]
* tcsR4 (Cp267_0690): Two component system response regulator [K07669]
* pepD (Cp267_0692): Serine protease [K08372; EC 3.4.21.-]
* mtrB (Cp267_0539): Sensor histidine kinase mtrB [K07654; EC 2.7.13.3]
* mtrA (Cp267_0538): DNA-binding response regulator mtrA [K07670]
* dnaA (Cp267_0001): Chromosomal replication initiation protein [K02313]
* Cp267_1025: Hypothetical protein [K14205; EC 2.3.2.3]
* citE (Cp267_0681): Citrate lyase subunit beta [K01644; EC 4.1.3.34]
* dcuB (Cp267_1022): Anaerobic C4-dicarboxylate transporter [K07792]
* uhpT (Cp267_2073): Sugar phosphate antiporter [K07784]
* gspE (Cp267_0231): GSPII_E, type II/IV secretion system protein [K02283; EC 7.4.2.8]
* Cp267_0232: Hypothetical protein [K12510]
* gspF (Cp267_0233): Bacterial type II secretion system protein F domain protein [K12511]
* glnD (Cp267_1384): PII uridylyl-transferase [K00990; EC 2.7.7.59]
* glnB (Cp267_1385): Nitrogen regulatory protein P-II [K04751]
* glnA2 (Cp267_1545): Glutamine synthetase II [K01915; EC 6.3.1.2]
* dctA (Cp267_1868): Aerobic C4-dicarboxylate transport protein [K11103]
* glxR (Cp267_0219): CRP/FNR family transcriptional regulator [K10914]
* cydA (Cp267_1772): Cytochrome d ubiquinol oxidase subunit 1 [K00425; EC 7.1.1.7]
* cydB (Cp267_1773): Cytochrome d ubiquinol oxidase subunit 2 [K00426; EC 7.1.1.7]
* ptpA (Cp267_1557): Low molecular weight protein-tyrosine-phosphatase [K25307; EC 3.1.3.48]

Name of this pathway: Two-component system - Corynebacterium pseudotuberculosis 267
KEGG pathway cor02020
Class: Environmental Information Processing > Signal transduction

Two-component signal transduction systems enable bacteria to sense, respond, and adapt to changes in their environment or in their intracellular state. Each two-component system consists of a sensor protein-histidine kinase (HK) and a response regulator (RR). In the prototypical two-component pathway, the sensor HK phosphorylates its own conserved His residue in response to a signal(s) in the environment. Subsequently, the phosphoryl group of HK is transferred onto a specific Asp residue on the RR. The activated RR can then effect changes in cellular physiology, often by regulating gene expression. Two-component pathways thus often enable cells to sense and respond to stimuli by inducing changes in transcription.
